AAA028K15_SEED_model (celawson87/reverseEcology): Nicotinate and nicotinamide metabolism
Organism: an organism or community that the file does not name
3 reactions and 2 genes.
The model file names no subsystems; reactions are grouped by the subsystem or pathway that their identifiers have in BiGG, VMH, KEGG or MetaCyc, so a group may be only a fragment of its pathway.

1. Deamino-NAD+:ammonia ligase (AMP-forming) (rxn00138_c0), EC 6.3.1.5
   ATP + NH3 + Deamido-NAD -> AMP + NAD + PPi  (cytosol_0)
   Genes: AAA028K15_AnnotatedGenome.CDS.458

2. ATP:NAD+ 2'-phosphotransferase (rxn00077_c0), EC 2.7.1.23
   ATP + NAD <-> NADP + ADP  (cytosol_0)
   Genes: AAA028K15_AnnotatedGenome.CDS.622

3. Deamido-NAD+:L-glutamine amido-ligase (AMP-forming) (rxn00190_c0), EC 6.3.5.1
   ATP + H2O + Deamido-NAD + L-Glutamine -> AMP + NAD + PPi + L-Glutamate  (cytosol_0)
   Genes: AAA028K15_AnnotatedGenome.CDS.458

Genes: AAA028K15_AnnotatedGenome.CDS.458, AAA028K15_AnnotatedGenome.CDS.622